indole-3-acetate inactivation II in an organism or community that the file does not name
Subsystem of cotewii_protein (tomstoten/bionetwork_project), a genome-scale metabolic model of an organism or community that the file does not name. It holds 1 reaction.
The model file names no subsystems; reactions are grouped by the subsystem or pathway that their identifiers have in BiGG, VMH, KEGG or MetaCyc, so a group may be only a fragment of its pathway.

Boundary reactions, cytosol, both ways: (2S)-2-[2-(1H-indol-3-yl)acetamido]butanedioate.